A KEGG organism pathway
Organism: Homarus americanus (American lobster) (Eukaryotes > Animals > other Arthropods > Crustaceans)
Genes are placed on KEGG's reference pathway by orthology. The organism may not use every step.

## Reaction sequence 1
1. Acetyl-[acyl-carrier protein] + Malonyl-[acyl-carrier protein] => Acetoacetyl-[acp]. Acetyl-[acyl-carrier protein] + Malonyl-[acyl-carrier protein] <=> Acetoacetyl-[acp] + CO2 + Acyl-carrier protein (R04355, EC 2.3.1.179, 2.3.1.85). Catalysed by fatty acid synthase, animal type: 121856236; 3-oxoacyl-[acyl-carrier-protein] synthase II: 121867747.
2. Acetoacetyl-[acp] => (3R)-3-Hydroxybutanoyl-[acyl-carrier protein]. (3R)-3-Hydroxybutanoyl-[acyl-carrier protein] + NADP+ <=> Acetoacetyl-[acp] + NADPH + H+ (R04533, EC 2.3.1.85). Catalysed by fatty acid synthase, animal type: 121856236.
3. (3R)-3-Hydroxybutanoyl-[acyl-carrier protein] => But-2-enoyl-[acyl-carrier protein]. (3R)-3-Hydroxybutanoyl-[acyl-carrier protein] <=> But-2-enoyl-[acyl-carrier protein] + H2O (R04428, EC 2.3.1.85). Catalysed by fatty acid synthase, animal type: 121856236.
4. But-2-enoyl-[acyl-carrier protein] => Butyryl-[acp]. Butyryl-[acp] + NADP+ <=> But-2-enoyl-[acyl-carrier protein] + NADPH + H+ (R04430, EC 2.3.1.85, 1.3.1.-). Catalysed by fatty acid synthase, animal type: 121856236; mitochondrial enoyl-[acyl-carrier protein] reductase / trans-2-enoyl-CoA reductase: 121858085.
5. Butyryl-[acp] + Malonyl-[acyl-carrier protein] => 3-Oxohexanoyl-[acp]. Butyryl-[acp] + Malonyl-[acyl-carrier protein] <=> 3-Oxohexanoyl-[acp] + CO2 + Acyl-carrier protein (R04952, EC 2.3.1.179, 2.3.1.85). Catalysed by fatty acid synthase, animal type: 121856236; 3-oxoacyl-[acyl-carrier-protein] synthase II: 121867747.
6. 3-Oxohexanoyl-[acp] => (3R)-3-Hydroxyhexanoyl-[acyl-carrier protein]. (3R)-3-Hydroxyhexanoyl-[acyl-carrier protein] + NADP+ <=> 3-Oxohexanoyl-[acp] + NADPH + H+ (R04953, EC 2.3.1.85). Catalysed by fatty acid synthase, animal type: 121856236.
7. (3R)-3-Hydroxyhexanoyl-[acyl-carrier protein] => trans-Hex-2-enoyl-[acp]. (3R)-3-Hydroxyhexanoyl-[acyl-carrier protein] <=> trans-Hex-2-enoyl-[acp] + H2O (R04954, EC 2.3.1.85). Catalysed by fatty acid synthase, animal type: 121856236.
8. trans-Hex-2-enoyl-[acp] => Hexanoyl-[acp]. Hexanoyl-[acp] + NADP+ <=> trans-Hex-2-enoyl-[acp] + NADPH + H+ (R04956, EC 2.3.1.85, 1.3.1.-). Catalysed by fatty acid synthase, animal type: 121856236; mitochondrial enoyl-[acyl-carrier protein] reductase / trans-2-enoyl-CoA reductase: 121858085.
9. Hexanoyl-[acp] + Malonyl-[acyl-carrier protein] => 3-Oxooctanoyl-[acp]. Hexanoyl-[acp] + Malonyl-[acyl-carrier protein] <=> 3-Oxooctanoyl-[acp] + CO2 + Acyl-carrier protein (R04957, EC 2.3.1.179, 2.3.1.85). Catalysed by fatty acid synthase, animal type: 121856236; 3-oxoacyl-[acyl-carrier-protein] synthase II: 121867747.
10. 3-Oxooctanoyl-[acp] => (3R)-3-Hydroxyoctanoyl-[acyl-carrier protein]. (3R)-3-Hydroxyoctanoyl-[acyl-carrier protein] + NADP+ <=> 3-Oxooctanoyl-[acp] + NADPH + H+ (R04536, EC 2.3.1.85). Catalysed by fatty acid synthase, animal type: 121856236.
11. (3R)-3-Hydroxyoctanoyl-[acyl-carrier protein] => trans-Oct-2-enoyl-[acp]. (3R)-3-Hydroxyoctanoyl-[acyl-carrier protein] <=> trans-Oct-2-enoyl-[acp] + H2O (R04537, EC 2.3.1.85). Catalysed by fatty acid synthase, animal type: 121856236.
12. trans-Oct-2-enoyl-[acp] => Octanoyl-[acp]. Octanoyl-[acp] + NADP+ <=> trans-Oct-2-enoyl-[acp] + NADPH + H+ (R04959, EC 2.3.1.85, 1.3.1.-). Catalysed by fatty acid synthase, animal type: 121856236; mitochondrial enoyl-[acyl-carrier protein] reductase / trans-2-enoyl-CoA reductase: 121858085.
13. Octanoyl-[acp] + Malonyl-[acyl-carrier protein] => 3-Oxodecanoyl-[acp]. Octanoyl-[acp] + Malonyl-[acyl-carrier protein] <=> 3-Oxodecanoyl-[acp] + CO2 + Acyl-carrier protein (R04960, EC 2.3.1.179, 2.3.1.85). Catalysed by fatty acid synthase, animal type: 121856236; 3-oxoacyl-[acyl-carrier-protein] synthase II: 121867747.
14. 3-Oxodecanoyl-[acp] => (3R)-3-Hydroxydecanoyl-[acyl-carrier protein]. (3R)-3-Hydroxydecanoyl-[acyl-carrier protein] + NADP+ <=> 3-Oxodecanoyl-[acp] + NADPH (R04534, EC 2.3.1.85). Catalysed by fatty acid synthase, animal type: 121856236.
15. (3R)-3-Hydroxydecanoyl-[acyl-carrier protein] => trans-Dec-2-enoyl-[acp]. (3R)-3-Hydroxydecanoyl-[acyl-carrier protein] <=> trans-Dec-2-enoyl-[acp] + H2O (R04535, EC 2.3.1.85). Catalysed by fatty acid synthase, animal type: 121856236.
16. trans-Dec-2-enoyl-[acp] => Decanoyl-[acp]. Decanoyl-[acp] + NADP+ <=> trans-Dec-2-enoyl-[acp] + NADPH + H+ (R04962, EC 2.3.1.85, 1.3.1.-). Catalysed by fatty acid synthase, animal type: 121856236; mitochondrial enoyl-[acyl-carrier protein] reductase / trans-2-enoyl-CoA reductase: 121858085.
17. Decanoyl-[acp] + Malonyl-[acyl-carrier protein] => 3-Oxododecanoyl-[acp]. Decanoyl-[acp] + Malonyl-[acyl-carrier protein] <=> 3-Oxododecanoyl-[acp] + CO2 + Acyl-carrier protein (R04963, EC 2.3.1.179, 2.3.1.85). Catalysed by fatty acid synthase, animal type: 121856236; 3-oxoacyl-[acyl-carrier-protein] synthase II: 121867747.
18. 3-Oxododecanoyl-[acp] => (3R)-3-Hydroxydodecanoyl-[acyl-carrier protein]. (3R)-3-Hydroxydodecanoyl-[acyl-carrier protein] + NADP+ <=> 3-Oxododecanoyl-[acp] + NADPH + H+ (R04964, EC 2.3.1.85). Catalysed by fatty acid synthase, animal type: 121856236.
19. (3R)-3-Hydroxydodecanoyl-[acyl-carrier protein] => trans-Dodec-2-enoyl-[acp]. (3R)-3-Hydroxydodecanoyl-[acyl-carrier protein] <=> trans-Dodec-2-enoyl-[acp] + H2O (R04965, EC 2.3.1.85). Catalysed by fatty acid synthase, animal type: 121856236.
20. trans-Dodec-2-enoyl-[acp] => Dodecanoyl-[acyl-carrier protein]. Dodecanoyl-[acyl-carrier protein] + NADP+ <=> trans-Dodec-2-enoyl-[acp] + NADPH + H+ (R04725, EC 2.3.1.85, 1.3.1.-). Catalysed by fatty acid synthase, animal type: 121856236; mitochondrial enoyl-[acyl-carrier protein] reductase / trans-2-enoyl-CoA reductase: 121858085.
21. Dodecanoyl-[acyl-carrier protein] + Malonyl-[acyl-carrier protein] => 3-Oxotetradecanoyl-[acp]. Dodecanoyl-[acyl-carrier protein] + Malonyl-[acyl-carrier protein] <=> 3-Oxotetradecanoyl-[acp] + CO2 + Acyl-carrier protein (R04726, EC 2.3.1.179, 2.3.1.85). Catalysed by fatty acid synthase, animal type: 121856236; 3-oxoacyl-[acyl-carrier-protein] synthase II: 121867747.
22. 3-Oxotetradecanoyl-[acp] => (3R)-3-Hydroxytetradecanoyl-[acyl-carrier protein]. (3R)-3-Hydroxytetradecanoyl-[acyl-carrier protein] + NADP+ <=> 3-Oxotetradecanoyl-[acp] + NADPH + H+ (R04566, EC 2.3.1.85). Catalysed by fatty acid synthase, animal type: 121856236.
23. (3R)-3-Hydroxytetradecanoyl-[acyl-carrier protein] => trans-Tetradec-2-enoyl-[acp]. (3R)-3-Hydroxytetradecanoyl-[acyl-carrier protein] <=> trans-Tetradec-2-enoyl-[acp] + H2O (R04568, EC 2.3.1.85). Catalysed by fatty acid synthase, animal type: 121856236.
24. trans-Tetradec-2-enoyl-[acp] => Tetradecanoyl-[acp]. Tetradecanoyl-[acp] + NADP+ <=> trans-Tetradec-2-enoyl-[acp] + NADPH + H+ (R04967, EC 2.3.1.85, 1.3.1.-). Catalysed by fatty acid synthase, animal type: 121856236; mitochondrial enoyl-[acyl-carrier protein] reductase / trans-2-enoyl-CoA reductase: 121858085.
25. Tetradecanoyl-[acp] + Malonyl-[acyl-carrier protein] => 3-Oxohexadecanoyl-[acp]. Tetradecanoyl-[acp] + Malonyl-[acyl-carrier protein] <=> 3-Oxohexadecanoyl-[acp] + CO2 + Acyl-carrier protein (R04968, EC 2.3.1.179, 2.3.1.85). Catalysed by fatty acid synthase, animal type: 121856236; 3-oxoacyl-[acyl-carrier-protein] synthase II: 121867747.
26. 3-Oxohexadecanoyl-[acp] => (3R)-3-Hydroxypalmitoyl-[acyl-carrier protein]. (3R)-3-Hydroxypalmitoyl-[acyl-carrier protein] + NADP+ <=> 3-Oxohexadecanoyl-[acp] + NADPH + H+ (R04543, EC 2.3.1.85). Catalysed by fatty acid synthase, animal type: 121856236.
27. (3R)-3-Hydroxypalmitoyl-[acyl-carrier protein] => trans-Hexadec-2-enoyl-[acp]. (3R)-3-Hydroxypalmitoyl-[acyl-carrier protein] <=> trans-Hexadec-2-enoyl-[acp] + H2O (R04544, EC 2.3.1.85). Catalysed by fatty acid synthase, animal type: 121856236.
28. trans-Hexadec-2-enoyl-[acp] => Hexadecanoyl-[acp]. Hexadecanoyl-[acp] + NADP+ <=> trans-Hexadec-2-enoyl-[acp] + NADPH + H+ (R04970, EC 2.3.1.85, 1.3.1.-). Catalysed by fatty acid synthase, animal type: 121856236; mitochondrial enoyl-[acyl-carrier protein] reductase / trans-2-enoyl-CoA reductase: 121858085.

## Reaction sequence 2
1. Palmitoyl-CoA => trans-Hexadec-2-enoyl-CoA. Palmitoyl-CoA + FAD <=> trans-Hexadec-2-enoyl-CoA + FADH2 (R01279, EC 1.3.3.6, 1.3.8.7, 1.3.8.8, 1.3.8.9). Catalysed by acyl-CoA oxidase: ACOX1 (121858649), 121861705, 121868797, 121875347; acyl-CoA dehydrogenase: Mcad (121878076); long-chain-acyl-CoA dehydrogenase: 121853660; very long chain acyl-CoA dehydrogenase: Acadvl (121878582).
2. trans-Hexadec-2-enoyl-CoA <=> (S)-3-Hydroxyhexadecanoyl-CoA. (S)-3-Hydroxyhexadecanoyl-CoA <=> trans-Hexadec-2-enoyl-CoA + H2O (R04738, EC 4.2.1.17). Catalysed by enoyl-CoA hydratase: Echs1 (121868291); enoyl-CoA hydratase / long-chain 3-hydroxyacyl-CoA dehydrogenase: Mtpalpha (121879971).
3. (S)-3-Hydroxyhexadecanoyl-CoA <=> 3-Oxopalmitoyl-CoA. (S)-3-Hydroxyhexadecanoyl-CoA + NAD+ <=> 3-Oxopalmitoyl-CoA + NADH + H+ (R04737, EC 1.1.1.211, 1.1.1.35). Catalysed by 3-hydroxyacyl-CoA dehydrogenase: 121874871; enoyl-CoA hydratase / long-chain 3-hydroxyacyl-CoA dehydrogenase: Mtpalpha.
4. 3-Oxopalmitoyl-CoA <=> Tetradecanoyl-CoA + Acetyl-CoA. Tetradecanoyl-CoA + Acetyl-CoA <=> CoA + 3-Oxopalmitoyl-CoA (R03991, EC 2.3.1.16). Catalysed by acetyl-CoA acyltransferase 2: yip2 (121871530); acetyl-CoA acyltransferase: Mtpbeta (121871752).
5. Tetradecanoyl-CoA => trans-Tetradec-2-enoyl-CoA. Tetradecanoyl-CoA + FAD <=> trans-Tetradec-2-enoyl-CoA + FADH2 (R03990, EC 1.3.3.6, 1.3.8.7, 1.3.8.8, 1.3.8.9). Catalysed by acyl-CoA oxidase: ACOX1, 121861705, 121868797, 121875347; acyl-CoA dehydrogenase: Mcad; long-chain-acyl-CoA dehydrogenase: 121853660; very long chain acyl-CoA dehydrogenase: Acadvl.
6. trans-Tetradec-2-enoyl-CoA <=> (S)-3-Hydroxytetradecanoyl-CoA. (S)-3-Hydroxytetradecanoyl-CoA <=> trans-Tetradec-2-enoyl-CoA + H2O (R04740, EC 4.2.1.17). Catalysed by enoyl-CoA hydratase: Echs1; enoyl-CoA hydratase / long-chain 3-hydroxyacyl-CoA dehydrogenase: Mtpalpha.
7. (S)-3-Hydroxytetradecanoyl-CoA <=> 3-Oxotetradecanoyl-CoA. (S)-3-Hydroxytetradecanoyl-CoA + NAD+ <=> 3-Oxotetradecanoyl-CoA + NADH (R04739, EC 1.1.1.211, 1.1.1.35). Catalysed by 3-hydroxyacyl-CoA dehydrogenase: 121874871; enoyl-CoA hydratase / long-chain 3-hydroxyacyl-CoA dehydrogenase: Mtpalpha.
8. 3-Oxotetradecanoyl-CoA <=> Lauroyl-CoA + Acetyl-CoA. Lauroyl-CoA + Acetyl-CoA <=> CoA + 3-Oxotetradecanoyl-CoA (R03858, EC 2.3.1.16). Catalysed by acetyl-CoA acyltransferase 2: yip2; acetyl-CoA acyltransferase: Mtpbeta.
9. Lauroyl-CoA => 2-trans-Dodecenoyl-CoA. Lauroyl-CoA + FAD <=> 2-trans-Dodecenoyl-CoA + FADH2 (R03857, EC 1.3.3.6, 1.3.8.7, 1.3.8.8). Catalysed by acyl-CoA oxidase: ACOX1, 121861705, 121868797, 121875347; acyl-CoA dehydrogenase: Mcad; long-chain-acyl-CoA dehydrogenase: 121853660.
10. 2-trans-Dodecenoyl-CoA <=> (S)-3-Hydroxydodecanoyl-CoA. (S)-3-Hydroxydodecanoyl-CoA <=> 2-trans-Dodecenoyl-CoA + H2O (R04170, EC 4.2.1.17). Catalysed by enoyl-CoA hydratase: Echs1; enoyl-CoA hydratase / long-chain 3-hydroxyacyl-CoA dehydrogenase: Mtpalpha.
11. (S)-3-Hydroxydodecanoyl-CoA <=> 3-Oxododecanoyl-CoA. (S)-3-Hydroxydodecanoyl-CoA + NAD+ <=> 3-Oxododecanoyl-CoA + NADH + H+ (R04741, EC 1.1.1.211, 1.1.1.35). Catalysed by 3-hydroxyacyl-CoA dehydrogenase: 121874871; enoyl-CoA hydratase / long-chain 3-hydroxyacyl-CoA dehydrogenase: Mtpalpha.
12. 3-Oxododecanoyl-CoA <=> Decanoyl-CoA + Acetyl-CoA. Decanoyl-CoA + Acetyl-CoA <=> CoA + 3-Oxododecanoyl-CoA (R04742, EC 2.3.1.16). Catalysed by acetyl-CoA acyltransferase 2: yip2; acetyl-CoA acyltransferase: Mtpbeta.
13. Decanoyl-CoA => trans-Dec-2-enoyl-CoA. Decanoyl-CoA + FAD <=> trans-Dec-2-enoyl-CoA + FADH2 (R04754, EC 1.3.3.6, 1.3.8.7, 1.3.8.8). Catalysed by acyl-CoA oxidase: ACOX1, 121861705, 121868797, 121875347; acyl-CoA dehydrogenase: Mcad; long-chain-acyl-CoA dehydrogenase: 121853660.
14. trans-Dec-2-enoyl-CoA <=> (S)-Hydroxydecanoyl-CoA. (S)-Hydroxydecanoyl-CoA <=> trans-Dec-2-enoyl-CoA + H2O (R04744, EC 4.2.1.17). Catalysed by enoyl-CoA hydratase: Echs1; enoyl-CoA hydratase / long-chain 3-hydroxyacyl-CoA dehydrogenase: Mtpalpha.
15. (S)-Hydroxydecanoyl-CoA <=> 3-Oxodecanoyl-CoA. (S)-Hydroxydecanoyl-CoA + NAD+ <=> 3-Oxodecanoyl-CoA + NADH + H+ (R04743, EC 1.1.1.211, 1.1.1.35). Catalysed by 3-hydroxyacyl-CoA dehydrogenase: 121874871; enoyl-CoA hydratase / long-chain 3-hydroxyacyl-CoA dehydrogenase: Mtpalpha.
16. 3-Oxodecanoyl-CoA <=> Octanoyl-CoA + Acetyl-CoA. Octanoyl-CoA + Acetyl-CoA <=> CoA + 3-Oxodecanoyl-CoA (R03778, EC 2.3.1.16). Catalysed by acetyl-CoA acyltransferase 2: yip2; acetyl-CoA acyltransferase: Mtpbeta.
17. Octanoyl-CoA => trans-Oct-2-enoyl-CoA. Octanoyl-CoA + FAD <=> trans-Oct-2-enoyl-CoA + FADH2 (R03777, EC 1.3.3.6, 1.3.8.7, 1.3.8.8). Catalysed by acyl-CoA oxidase: ACOX1, 121861705, 121868797, 121875347; acyl-CoA dehydrogenase: Mcad; long-chain-acyl-CoA dehydrogenase: 121853660.
18. trans-Oct-2-enoyl-CoA <=> (S)-3-Hydroxyoctanoyl-CoA. (S)-3-Hydroxyoctanoyl-CoA <=> trans-Oct-2-enoyl-CoA + H2O (R04746, EC 4.2.1.17). Catalysed by enoyl-CoA hydratase: Echs1; enoyl-CoA hydratase / long-chain 3-hydroxyacyl-CoA dehydrogenase: Mtpalpha.
19. (S)-3-Hydroxyoctanoyl-CoA <=> 3-Oxooctanoyl-CoA. (S)-3-Hydroxyoctanoyl-CoA + NAD+ <=> 3-Oxooctanoyl-CoA + NADH + H+ (R04745, EC 1.1.1.211, 1.1.1.35). Catalysed by 3-hydroxyacyl-CoA dehydrogenase: 121874871; enoyl-CoA hydratase / long-chain 3-hydroxyacyl-CoA dehydrogenase: Mtpalpha.
20. 3-Oxooctanoyl-CoA <=> Hexanoyl-CoA + Acetyl-CoA. Hexanoyl-CoA + Acetyl-CoA <=> CoA + 3-Oxooctanoyl-CoA (R04747, EC 2.3.1.16). Catalysed by acetyl-CoA acyltransferase 2: yip2; acetyl-CoA acyltransferase: Mtpbeta.
21. Hexanoyl-CoA => trans-Hex-2-enoyl-CoA. Hexanoyl-CoA + FAD <=> trans-Hex-2-enoyl-CoA + FADH2 (R04751, EC 1.3.3.6, 1.3.8.1, 1.3.8.5, 1.3.8.7, 1.3.8.8). Catalysed by acyl-CoA oxidase: ACOX1, 121861705, 121868797, 121875347; butyryl-CoA dehydrogenase: Arc42 (121870987); acyl-CoA dehydrogenase: Mcad; long-chain-acyl-CoA dehydrogenase: 121853660; short-chain 2-methylacyl-CoA dehydrogenase: 121864223.
22. trans-Hex-2-enoyl-CoA <=> (S)-Hydroxyhexanoyl-CoA. (S)-Hydroxyhexanoyl-CoA <=> trans-Hex-2-enoyl-CoA + H2O (R04749, EC 4.2.1.17). Catalysed by enoyl-CoA hydratase: Echs1; enoyl-CoA hydratase / long-chain 3-hydroxyacyl-CoA dehydrogenase: Mtpalpha.
23. (S)-Hydroxyhexanoyl-CoA <=> 3-Oxohexanoyl-CoA. (S)-Hydroxyhexanoyl-CoA + NAD+ <=> 3-Oxohexanoyl-CoA + NADH + H+ (R04748, EC 1.1.1.211, 1.1.1.35). Catalysed by 3-hydroxyacyl-CoA dehydrogenase: 121874871; enoyl-CoA hydratase / long-chain 3-hydroxyacyl-CoA dehydrogenase: Mtpalpha.
24. 3-Oxohexanoyl-CoA <=> Butanoyl-CoA + Acetyl-CoA. Acetyl-CoA + Butanoyl-CoA <=> CoA + 3-Oxohexanoyl-CoA (R01177, EC 2.3.1.16, 2.3.1.9). Catalysed by acetyl-CoA C-acetyltransferase: Acat1 (121873147), Acat2 (121878039); acetyl-CoA acyltransferase 2: yip2; acetyl-CoA acyltransferase: Mtpbeta.
25. Butanoyl-CoA <=> Crotonoyl-CoA. Butanoyl-CoA + FAD <=> FADH2 + Crotonoyl-CoA (R01175, EC 1.3.3.6, 1.3.8.1, 1.3.8.7). Catalysed by acyl-CoA oxidase: ACOX1, 121861705, 121868797, 121875347; butyryl-CoA dehydrogenase: Arc42; acyl-CoA dehydrogenase: Mcad; short-chain 2-methylacyl-CoA dehydrogenase: 121864223.
26. Crotonoyl-CoA <=> (S)-3-Hydroxybutanoyl-CoA. (S)-3-Hydroxybutanoyl-CoA <=> Crotonoyl-CoA + H2O (R03026, EC 4.2.1.17). Catalysed by enoyl-CoA hydratase: Echs1; enoyl-CoA hydratase / long-chain 3-hydroxyacyl-CoA dehydrogenase: Mtpalpha.
27. (S)-3-Hydroxybutanoyl-CoA <=> Acetoacetyl-CoA. (S)-3-Hydroxybutanoyl-CoA + NAD+ <=> Acetoacetyl-CoA + NADH + H+ (R01975, EC 1.1.1.35). Catalysed by 3-hydroxyacyl-CoA dehydrogenase: 121874871.
28. Acetoacetyl-CoA <=> Acetyl-CoA. 2 Acetyl-CoA <=> CoA + Acetoacetyl-CoA (R00238, EC 2.3.1.16, 2.3.1.9). Catalysed by acetyl-CoA C-acetyltransferase: Acat1, Acat2; acetyl-CoA acyltransferase 2: yip2; acetyl-CoA acyltransferase: Mtpbeta.

## Reaction sequence 3
1. Acyl-CoA + Acetyl-CoA => 3-Oxoacyl-CoA. Acyl-CoA + Acetyl-CoA <=> CoA + 3-Oxoacyl-CoA (R00391, EC 2.3.1.16). Catalysed by acetyl-CoA acyltransferase 2: yip2; acetyl-CoA acyltransferase: Mtpbeta.
2. 3-Oxoacyl-CoA => (3S)-3-Hydroxyacyl-CoA. (3S)-3-Hydroxyacyl-CoA + NAD+ <=> 3-Oxoacyl-CoA + NADH + H+ (R01778, EC 1.1.1.211, 1.1.1.35). Catalysed by 3-hydroxyacyl-CoA dehydrogenase: 121874871; enoyl-CoA hydratase / long-chain 3-hydroxyacyl-CoA dehydrogenase: Mtpalpha.
3. (3S)-3-Hydroxyacyl-CoA => trans-2,3-Dehydroacyl-CoA. (3S)-3-Hydroxyacyl-CoA <=> trans-2,3-Dehydroacyl-CoA + H2O (R02685, EC 4.2.1.17). Catalysed by enoyl-CoA hydratase: Echs1; enoyl-CoA hydratase / long-chain 3-hydroxyacyl-CoA dehydrogenase: Mtpalpha.
4. trans-2,3-Dehydroacyl-CoA => Acyl-CoA. Acyl-CoA + NADP+ <=> trans-2,3-Dehydroacyl-CoA + NADPH + H+ (R07162, EC 1.3.1.38). Catalysed by mitochondrial enoyl-[acyl-carrier protein] reductase / trans-2-enoyl-CoA reductase: 121858085.
5. From the substrate of step 1: Butanoyl-CoA + Acetyl-CoA <=> 3-Oxohexanoyl-CoA. Reaction R01177 (Acat1, Acat2, yip2, Mtpbeta), as in step 24 of reaction sequence 2.
6. 3-Oxohexanoyl-CoA <=> (S)-Hydroxyhexanoyl-CoA. Reaction R04748 (121874871, Mtpalpha), as in step 23 of reaction sequence 2.
7. (S)-Hydroxyhexanoyl-CoA <=> trans-Hex-2-enoyl-CoA. Reaction R04749 (Echs1, Mtpalpha), as in step 22 of reaction sequence 2.
8. trans-Hex-2-enoyl-CoA => Hexanoyl-CoA. trans-Hex-2-enoyl-CoA + NADPH + H+ <=> Hexanoyl-CoA + NADP+ (R06985, EC 1.3.1.38). Catalysed by mitochondrial enoyl-[acyl-carrier protein] reductase / trans-2-enoyl-CoA reductase: 121858085.
9. Hexanoyl-CoA + Acetyl-CoA <=> 3-Oxooctanoyl-CoA. Reaction R04747 (yip2, Mtpbeta), as in step 20 of reaction sequence 2.
10. 3-Oxooctanoyl-CoA <=> (S)-3-Hydroxyoctanoyl-CoA. Reaction R04745 (121874871, Mtpalpha), as in step 19 of reaction sequence 2.
11. (S)-3-Hydroxyoctanoyl-CoA <=> trans-Oct-2-enoyl-CoA. Reaction R04746 (Echs1, Mtpalpha), as in step 18 of reaction sequence 2.
12. trans-Oct-2-enoyl-CoA => Octanoyl-CoA. Octanoyl-CoA + NADP+ <=> trans-Oct-2-enoyl-CoA + NADPH + H+ (R03776, EC 1.3.1.38). Catalysed by mitochondrial enoyl-[acyl-carrier protein] reductase / trans-2-enoyl-CoA reductase: 121858085.
13. Octanoyl-CoA + Acetyl-CoA <=> 3-Oxodecanoyl-CoA. Reaction R03778 (yip2, Mtpbeta), as in step 16 of reaction sequence 2.
14. 3-Oxodecanoyl-CoA <=> (S)-Hydroxydecanoyl-CoA. Reaction R04743 (121874871, Mtpalpha), as in step 15 of reaction sequence 2.
15. (S)-Hydroxydecanoyl-CoA <=> trans-Dec-2-enoyl-CoA. Reaction R04744 (Echs1, Mtpalpha), as in step 14 of reaction sequence 2.
16. trans-Dec-2-enoyl-CoA => Decanoyl-CoA. Decanoyl-CoA + NADP+ <=> trans-Dec-2-enoyl-CoA + NADPH + H+ (R04753, EC 1.3.1.38). Catalysed by mitochondrial enoyl-[acyl-carrier protein] reductase / trans-2-enoyl-CoA reductase: 121858085.
17. Decanoyl-CoA + Acetyl-CoA <=> 3-Oxododecanoyl-CoA. Reaction R04742 (yip2, Mtpbeta), as in step 12 of reaction sequence 2.
18. 3-Oxododecanoyl-CoA <=> (S)-3-Hydroxydodecanoyl-CoA. Reaction R04741 (121874871, Mtpalpha), as in step 11 of reaction sequence 2.
19. (S)-3-Hydroxydodecanoyl-CoA <=> 2-trans-Dodecenoyl-CoA. Reaction R04170 (Echs1, Mtpalpha), as in step 10 of reaction sequence 2.
20. 2-trans-Dodecenoyl-CoA => Lauroyl-CoA. Lauroyl-CoA + NADP+ <=> 2-trans-Dodecenoyl-CoA + NADPH + H+ (R03856, EC 1.3.1.38). Catalysed by mitochondrial enoyl-[acyl-carrier protein] reductase / trans-2-enoyl-CoA reductase: 121858085.
21. Lauroyl-CoA + Acetyl-CoA <=> 3-Oxotetradecanoyl-CoA. Reaction R03858 (yip2, Mtpbeta), as in step 8 of reaction sequence 2.
22. 3-Oxotetradecanoyl-CoA <=> (S)-3-Hydroxytetradecanoyl-CoA. Reaction R04739 (121874871, Mtpalpha), as in step 7 of reaction sequence 2.
23. (S)-3-Hydroxytetradecanoyl-CoA <=> trans-Tetradec-2-enoyl-CoA. Reaction R04740 (Echs1, Mtpalpha), as in step 6 of reaction sequence 2.
24. trans-Tetradec-2-enoyl-CoA => Tetradecanoyl-CoA. Tetradecanoyl-CoA + NADP+ <=> trans-Tetradec-2-enoyl-CoA + NADPH + H+ (R03989, EC 1.3.1.38). Catalysed by mitochondrial enoyl-[acyl-carrier protein] reductase / trans-2-enoyl-CoA reductase: 121858085.
25. Tetradecanoyl-CoA + Acetyl-CoA <=> 3-Oxopalmitoyl-CoA. Reaction R03991 (yip2, Mtpbeta), as in step 4 of reaction sequence 2.
26. 3-Oxopalmitoyl-CoA <=> (S)-3-Hydroxyhexadecanoyl-CoA. Reaction R04737 (121874871, Mtpalpha), as in step 3 of reaction sequence 2.
27. (S)-3-Hydroxyhexadecanoyl-CoA <=> trans-Hexadec-2-enoyl-CoA. Reaction R04738 (Echs1, Mtpalpha), as in step 2 of reaction sequence 2.
28. trans-Hexadec-2-enoyl-CoA => Palmitoyl-CoA. Palmitoyl-CoA + NADP+ <=> trans-Hexadec-2-enoyl-CoA + NADPH + H+ (R01278, EC 1.3.1.38). Catalysed by mitochondrial enoyl-[acyl-carrier protein] reductase / trans-2-enoyl-CoA reductase: 121858085.

## Reaction sequence 4
1. (6Z,9Z,12Z,15Z,18Z,21Z)-Tetracosahexaenoyl-CoA => (2E,6Z,9Z,12Z,15Z,18Z,21Z)-Tetracosaheptaenoyl-CoA. (6Z,9Z,12Z,15Z,18Z,21Z)-Tetracosahexaenoyl-CoA + Oxygen <=> (2E,6Z,9Z,12Z,15Z,18Z,21Z)-Tetracosaheptaenoyl-CoA + Hydrogen peroxide (R07934, EC 1.3.3.6). Catalysed by acyl-CoA oxidase: ACOX1, 121861705, 121868797, 121875347.
2. (2E,6Z,9Z,12Z,15Z,18Z,21Z)-Tetracosaheptaenoyl-CoA => (3R,6Z,9Z,12Z,15Z,18Z,21Z)-3-Hydroxytetracosahexaenoyl-CoA. (3R,6Z,9Z,12Z,15Z,18Z,21Z)-3-Hydroxytetracosahexaenoyl-CoA <=> (2E,6Z,9Z,12Z,15Z,18Z,21Z)-Tetracosaheptaenoyl-CoA + H2O (R07935, EC 4.2.1.119). Catalysed by (3R)-3-hydroxyacyl-CoA dehydrogenase / 3a,7a,12a-trihydroxy-5b-cholest-24-enoyl-CoA hydratase / enoyl-CoA hydratase 2: Mfe2 (121875772).
3. (3R,6Z,9Z,12Z,15Z,18Z,21Z)-3-Hydroxytetracosahexaenoyl-CoA => (6Z,9Z,12Z,15Z,18Z,21Z)-3-Oxotetracosahexaenoyl-CoA. (3R,6Z,9Z,12Z,15Z,18Z,21Z)-3-Hydroxytetracosahexaenoyl-CoA + NAD+ <=> (6Z,9Z,12Z,15Z,18Z,21Z)-3-Oxotetracosahexaenoyl-CoA + NADH + H+ (R07936, EC 1.1.1.-). Catalysed by (3R)-3-hydroxyacyl-CoA dehydrogenase / 3a,7a,12a-trihydroxy-5b-cholest-24-enoyl-CoA hydratase / enoyl-CoA hydratase 2: Mfe2.
4. (6Z,9Z,12Z,15Z,18Z,21Z)-3-Oxotetracosahexaenoyl-CoA => (4Z,7Z,10Z,13Z,16Z,19Z)-Docosahexaenoyl-CoA. (4Z,7Z,10Z,13Z,16Z,19Z)-Docosahexaenoyl-CoA + Acetyl-CoA <=> CoA + (6Z,9Z,12Z,15Z,18Z,21Z)-3-Oxotetracosahexaenoyl-CoA (R07937, EC 2.3.1.176). Catalysed by sterol carrier protein 2: 121866073.
5. New starting compound: (6Z,9Z,12Z,15Z,18Z)-Tetracosapentaenoyl-CoA => (2E,6Z,9Z,12Z,15Z,18Z)-Tetracosahexaenoyl-CoA. (6Z,9Z,12Z,15Z,18Z)-Tetracosapentaenoyl-CoA + Oxygen <=> (2E,6Z,9Z,12Z,15Z,18Z)-Tetracosahexaenoyl-CoA + Hydrogen peroxide (R07950, EC 1.3.3.6). Catalysed by acyl-CoA oxidase: ACOX1, 121861705, 121868797, 121875347.
6. (2E,6Z,9Z,12Z,15Z,18Z)-Tetracosahexaenoyl-CoA => (3R,6Z,9Z,12Z,15Z,18Z)-3-Hydroxytetracosapentaenoyl-CoA. (3R,6Z,9Z,12Z,15Z,18Z)-3-Hydroxytetracosapentaenoyl-CoA <=> (2E,6Z,9Z,12Z,15Z,18Z)-Tetracosahexaenoyl-CoA + H2O (R07951, EC 4.2.1.119). Catalysed by (3R)-3-hydroxyacyl-CoA dehydrogenase / 3a,7a,12a-trihydroxy-5b-cholest-24-enoyl-CoA hydratase / enoyl-CoA hydratase 2: Mfe2.
7. (3R,6Z,9Z,12Z,15Z,18Z)-3-Hydroxytetracosapentaenoyl-CoA => (6Z,9Z,12Z,15Z,18Z)-3-Oxotetracosapentaenoyl-CoA. (3R,6Z,9Z,12Z,15Z,18Z)-3-Hydroxytetracosapentaenoyl-CoA + NAD+ <=> (6Z,9Z,12Z,15Z,18Z)-3-Oxotetracosapentaenoyl-CoA + NADH + H+ (R07952, EC 1.1.1.-). Catalysed by (3R)-3-hydroxyacyl-CoA dehydrogenase / 3a,7a,12a-trihydroxy-5b-cholest-24-enoyl-CoA hydratase / enoyl-CoA hydratase 2: Mfe2.
8. (6Z,9Z,12Z,15Z,18Z)-3-Oxotetracosapentaenoyl-CoA => (4Z,7Z,10Z,13Z,16Z)-Docosapentaenoyl-CoA. (4Z,7Z,10Z,13Z,16Z)-Docosapentaenoyl-CoA + Acetyl-CoA <=> CoA + (6Z,9Z,12Z,15Z,18Z)-3-Oxotetracosapentaenoyl-CoA (R07953, EC 2.3.1.176). Catalysed by sterol carrier protein 2: 121866073.

## Reaction sequence 5
1. Acetyl-CoA => Malonyl-CoA. ATP + Acetyl-CoA + HCO3- <=> ADP + Orthophosphate + Malonyl-CoA (R00742, EC 6.4.1.2). Catalysed by acetyl-CoA carboxylase / biotin carboxylase 1: ACC (121856599).
2. Malonyl-CoA => Malonyl-[acyl-carrier protein]. Malonyl-CoA + Acyl-carrier protein <=> CoA + Malonyl-[acyl-carrier protein] (R01626, EC 2.3.1.39, 2.3.1.85). Catalysed by [acyl-carrier-protein] S-malonyltransferase: beg (121876640); fatty acid synthase, animal type: 121856236.
3. From the substrate of step 1: Acetyl-CoA => Acetyl-[acyl-carrier protein]. Acetyl-CoA + Acyl-carrier protein <=> CoA + Acetyl-[acyl-carrier protein] (R01624, EC 2.3.1.85). Catalysed by fatty acid synthase, animal type: 121856236.
4. Acetyl-[acyl-carrier protein] + Malonyl-[acyl-carrier protein] => Acetoacetyl-[acp]. Reaction R04355 (121856236, 121867747), as in step 1 of reaction sequence 1.

## Further reactions
* Hexadecanoic acid => Palmitoyl-CoA. ATP + Hexadecanoic acid + CoA <=> AMP + Palmitoyl-CoA + Diphosphate (R01280, EC 6.2.1.3). Catalysed by long-chain-fatty-acid---CoA ligase: Acsl (121862407), 121868800, 121870593, 121878196; long-chain-fatty-acid---CoA ligase: bgm (121869433), 121870009.
* Hexadecanoyl-[acp] => Hexadecanoic acid. Hexadecanoyl-[acp] + H2O <=> Acyl-carrier protein + Hexadecanoic acid (R01706, EC 2.3.1.85). Catalysed by fatty acid synthase, animal type: 121856236.
* Hexadecanoyl-[acp] => 3-Oxostearoyl-[acp]. Hexadecanoyl-[acp] + Malonyl-[acyl-carrier protein] <=> 3-Oxostearoyl-[acp] + Acyl-carrier protein + CO2 (R07762, EC 2.3.1.179, 2.3.1.199). Catalysed by 3-oxoacyl-[acyl-carrier-protein] synthase II: 121867747; elongation of very long chain fatty acids protein 6: Baldspot (121857739).
* Palmitoyl-CoA => Hexadecanoic acid. Palmitoyl-CoA + H2O <=> CoA + Hexadecanoic acid (R01274, EC 3.1.2.22). Catalysed by palmitoyl-protein thioesterase: Ppt1 (121873892), Ppt2 (121876083).
* Palmitoyl-CoA => 3-Oxostearoyl-CoA. Malonyl-CoA + Palmitoyl-CoA <=> 3-Oxostearoyl-CoA + CoA + CO2 (R07758, EC 2.3.1.199). Catalysed by elongation of very long chain fatty acids protein 6: Baldspot.
* 3-Oxostearoyl-CoA => 3-Hydroxyoctadecanoyl-CoA. 3-Oxostearoyl-CoA + NADPH + H+ <=> 3-Hydroxyoctadecanoyl-CoA + NADP+ (R07759, EC 1.1.1.330). Catalysed by 17beta-estradiol 17-dehydrogenase / very-long-chain 3-oxoacyl-CoA reductase: spidey (121857081).
* 3-Hydroxyoctadecanoyl-CoA => (2E)-Octadecenoyl-CoA. 3-Hydroxyoctadecanoyl-CoA <=> (2E)-Octadecenoyl-CoA + H2O (R07760, EC 4.2.1.134). Catalysed by very-long-chain (3R)-3-hydroxyacyl-CoA dehydratase: Hacd1 (121861518), Hacd2 (121871436).
* (2E)-Octadecenoyl-CoA => Stearoyl-CoA. (2E)-Octadecenoyl-CoA + NADPH + H+ <=> Stearoyl-CoA + NADP+ (R07761, EC 1.3.1.93). Catalysed by very-long-chain enoyl-CoA reductase: Sc2 (121875625).
* Links Stearoyl-CoA and Oleoyl-CoA. Stearoyl-CoA + 2 Ferrocytochrome b5 + Oxygen + 2 H+ <=> Oleoyl-CoA + 2 Ferricytochrome b5 + 2 H2O (R02222, EC 1.14.19.1). Catalysed by stearoyl-CoA desaturase (Delta-9 desaturase): 121867321.
* L-Palmitoylcarnitine => Palmitoyl-CoA. Palmitoyl-CoA + L-Carnitine <=> CoA + L-Palmitoylcarnitine (R01923, EC 2.3.1.21). Catalysed by carnitine O-palmitoyltransferase 1, liver isoform: whd (121861624), 121871770; carnitine O-palmitoyltransferase 2: CPT2 (121856922).
* Malonate => Malonyl-CoA. ATP + Malonate + CoA <=> AMP + Diphosphate + Malonyl-CoA (R12300, EC 6.2.1.76, 6.2.1.-). Catalysed by malonyl-CoA/methylmalonyl-CoA synthetase: Acsf3 (121859064).

## Other genes on the map
* 121862340: elongation of very long chain fatty acids protein 4-like isoform X1 [K10249; EC 2.3.1.199]
* 121872676: elongation of very long chain fatty acids protein-like isoform X1 [K10250; EC 2.3.1.199]
* 121862570: estradiol 17-beta-dehydrogenase 8-like isoform X1 [K13370; EC 1.1.1.62, 1.1.1.239]
* 121870290: (3R)-3-hydroxyacyl-CoA dehydrogenase-like isoform X1 [K13370; EC 1.1.1.62, 1.1.1.239]
* 121878171: estradiol 17-beta-dehydrogenase 8-like [K13370; EC 1.1.1.62, 1.1.1.239]
* 121878883: estradiol 17-beta-dehydrogenase 8-like [K13370; EC 1.1.1.62, 1.1.1.239]

The pathway described above: Fatty acid metabolism - Homarus americanus (American lobster)
KEGG pathway hame01212
Class: Pathway map

## Modules complete in this genome
* beta-Oxidation, acyl-CoA synthesis (M00086)
* Fatty acid elongation in endoplasmic reticulum (M00415)
* Fatty acid biosynthesis, initiation (M00082)
* Fatty acid biosynthesis, elongation (M00083)
* Fatty acid elongation in mitochondria (M00085)
* beta-Oxidation (M00087)
* beta-Oxidation, peroxisome, VLCFA (M00861)
